KBase model GCF_000754275.1: Pyrimidine metabolism
Organism: Pasteurella multocida
60 reactions and 36 genes.
The model file names no subsystems; reactions are grouped by the subsystem or pathway that their identifiers have in BiGG, VMH, KEGG or MetaCyc, so a group may be only a fragment of its pathway.

1. ATP:CMP phosphotransferase, EC 2.7.4.14, 2.7.4.25
   ATP + CMP + H+ <=> ADP + CDP  (cytosol)
   Genes: DR93_RS08055
   KEGG R00512

2. 2'-Deoxycytidine diphosphate:oxidized-thioredoxin 2'-oxidoreductase, EC 1.17.4.1
   CDP + trdrd => H2O + dCDP + trdox  (cytosol)
   Genes: DR93_RS07610 or DR93_RS07595
   KEGG R02024

3. ATP:dCDP phosphotransferase, EC 2.7.4.6
   ATP + dCDP <=> ADP + dCTP  (cytosol)
   Genes: DR93_RS04615
   KEGG R02326

4. dCTP:cytidine 5'-phosphotransferase, EC 2.7.1.48
   dCTP + Cytidine <=> CMP + H+ + dCDP  (cytosol)
   Genes: DR93_RS05030
   KEGG R02371

5. ATP:dCMP phosphotransferase, EC 2.7.4.14, 2.7.4.25
   ATP + H+ + dCMP <=> ADP + dCDP  (cytosol)
   Genes: DR93_RS08055
   KEGG R01665

6. dCTP:uridine 5'-phosphotransferase, EC 2.7.1.48
   Uridine + dCTP <=> H+ + UMP + dCDP  (cytosol)
   Genes: DR93_RS05030
   KEGG R02327

7. dATP:uridine 5'-phosphotransferase, EC 2.7.1.48
   dATP + Uridine <=> H+ + UMP + dADP  (cytosol)
   Genes: DR93_RS05030
   KEGG R01549

8. dTTP:uridine 5'-phosphotransferase, EC 2.7.1.48
   Uridine + TTP <=> H+ + UMP + dTDP  (cytosol)
   Genes: DR93_RS05030
   KEGG R02097

9. Uridine 5'-monophosphate phosphohydrolase, EC 3.1.3.5
   H2O + UMP => Phosphate + Uridine  (cytosol)
   Genes: DR93_RS03800
   KEGG R00963

10. UTP:uridine 5'-phosphotransferase, EC 2.7.1.48
   UTP + Uridine <=> UDP + H+ + UMP  (cytosol)
   Genes: DR93_RS05030
   KEGG R00967

11. dGTP:uridine 5'-phosphotransferase, EC 2.7.1.48
   dGTP + Uridine <=> H+ + UMP + dGDP  (cytosol)
   Genes: DR93_RS05030
   KEGG R01880

12. GTP:uridine 5'-phosphotransferase, EC 2.7.1.48
   GTP + Uridine <=> GDP + H+ + UMP  (cytosol)
   Genes: DR93_RS05030
   KEGG R00968

13. ATP:uridine 5'-phosphotransferase, EC 2.7.1.48
   ATP + Uridine <=> ADP + H+ + UMP  (cytosol)
   Genes: DR93_RS05030
   KEGG R00964

14. dUTP:uridine 5'-phosphotransferase, EC 2.7.1.48
   Uridine + dUTP <=> H+ + UMP + dUDP  (cytosol)
   Genes: DR93_RS05030
   KEGG R02332

15. ITP:uridine 5'-phosphotransferase, EC 2.7.1.48
   ITP + Uridine <=> H+ + IDP + UMP  (cytosol)
   Genes: DR93_RS05030
   KEGG R00970

16. ITP:cytidine 5'-phosphotransferase, EC 2.7.1.48
   ITP + Cytidine <=> CMP + H+ + IDP  (cytosol)
   Genes: DR93_RS08055
   KEGG R00962

17. dUTP:cytidine 5'-phosphotransferase, EC 2.7.1.48
   dUTP + Cytidine <=> CMP + H+ + dUDP  (cytosol)
   Genes: DR93_RS05030
   KEGG R02372

18. ATP:dUDP phosphotransferase, EC 2.7.4.6
   ATP + dUDP <=> ADP + dUTP  (cytosol)
   Genes: DR93_RS04615
   KEGG R02331

19. dUTP nucleotidohydrolase, EC 3.6.1.19, 3.6.1.23
   H2O + dUTP => PPi + 2 H+ + dUMP  (cytosol)
   Genes: DR93_RS03995
   KEGG R02100

20. ATP:deoxyuridine 5'-phosphotransferase, EC 2.7.1.21
   ATP + Deoxyuridine <=> ADP + H+ + dUMP  (cytosol)
   Genes: DR93_RS03580
   KEGG R02099

21. 2'-Deoxyuridine 5'-monophosphate phosphohydrolase, EC 3.1.3.5
   H2O + dUMP => Phosphate + Deoxyuridine  (cytosol)
   Genes: DR93_RS03800 or DR93_RS02265
   KEGG R02102

22. deoxyuridine:orthophosphate 2-deoxy-D-ribosyltransferase, EC 2.4.2.1, 2.4.2.23, 2.4.2.3
   Phosphate + Deoxyuridine <=> Uracil + deoxyribose-1-phosphate  (cytosol)
   Genes: DR93_RS02615
   KEGG R02484

23. uracil hydro-lyase (adding D-ribose 5-phosphate;pseudouridine-5'-phosphate-forming), EC 3.2.-.-, 4.2.1.70
   Uracil + ribose-5-phosphate => H2O + Pseudouridine 5'-phosphate  (cytosol)
   Genes: (DR93_RS07205 and DR93_RS07800) or (DR93_RS04810 and DR93_RS03145 and DR93_RS02230 and DR93_RS07185 and DR93_RS07325 and DR93_RS00475 and DR93_RS10220)
   KEGG R01055

24. UMP:diphosphate phospho-alpha-D-ribosyltransferase, EC 2.4.2.9
   Uracil + PRPP => PPi + H+ + UMP  (cytosol)
   Genes: DR93_RS03725 and DR93_RS10105
   KEGG R00966

25. Uridine:phosphate alpha-D-ribosyltransferase, EC 2.4.2.2, 2.4.2.3
   Phosphate + Uridine <=> Uracil + Ribose 1-phosphate  (cytosol)
   Genes: DR93_RS02065
   KEGG R01876

26. 5,10-Methylenetetrahydrofolate:dUMP C-methyltransferase, EC 2.1.1.45
   5-10-Methylenetetrahydrofolate + dUMP => dTMP + Dihydrofolate  (cytosol)
   Genes: DR93_RS09805
   KEGG R02101

27. Thymidylate 5'-phosphohydrolase, EC 3.1.3.35, 3.1.3.5
   H2O + dTMP => Phosphate + Thymidine  (cytosol)
   Genes: DR93_RS03800
   KEGG R01569

28. ATP:thymidine 5'-phosphotransferase, EC 2.7.1.21
   ATP + Thymidine <=> ADP + H+ + dTMP  (cytosol)
   Genes: DR93_RS03580
   KEGG R01567

29. ATP:dTMP phosphotransferase, EC 2.7.4.12, 2.7.4.13, 2.7.4.9
   ATP + H+ + dTMP <=> ADP + dTDP  (cytosol)
   Genes: DR93_RS03375
   KEGG R02094

30. dTTP:cytidine 5'-phosphotransferase, EC 2.7.1.48
   TTP + Cytidine <=> CMP + H+ + dTDP  (cytosol)
   Genes: DR93_RS05030
   KEGG R02096

31. ATP:dTDP phosphotransferase, EC 2.7.4.6
   ATP + dTDP <=> ADP + TTP  (cytosol)
   Genes: DR93_RS04615
   KEGG R02093

32. dGTP:cytidine 5'-phosphotransferase, EC 2.7.1.48
   dGTP + Cytidine <=> CMP + H+ + dGDP  (cytosol)
   Genes: DR93_RS05030
   KEGG R02091

33. Cytidine aminohydrolase, EC 3.5.4.5
   H2O + H+ + Cytidine <=> NH3 + Uridine  (cytosol)
   Genes: DR93_RS08850
   KEGG R01878

34. dATP:cytidine 5'-phosphotransferase, EC 2.7.1.48
   dATP + Cytidine <=> CMP + H+ + dADP  (cytosol)
   Genes: DR93_RS05030
   KEGG R01548

35. dCTP aminohydrolase, EC 3.5.4.13
   H2O + H+ + dCTP => NH3 + dUTP  (cytosol)
   Genes: DR93_RS05035
   KEGG R02325

36. NADPH:oxidized-thioredoxin oxidoreductase, EC 1.6.4.5, 1.8.1.9
   NADPH + H+ + trdox <=> NADP + trdrd  (cytosol)
   Genes: DR93_RS06640
   KEGG R02016

37. 2'-Deoxyuridine 5'-triphosphate:oxydized-thioredoxin 2'-oxidoreductase, EC 1.17.4.2
   CTP + trdrd => H2O + dCTP + trdox  (cytosol)
   Genes: DR93_RS05100
   KEGG R02022

38. 2'-Deoxyuridine 5'-triphosphate:oxydized-thioredoxin 2'-oxidoreductase, EC 1.17.4.2
   UTP + trdrd => H2O + dUTP + trdox  (cytosol)
   Genes: DR93_RS05100
   KEGG R02023

39. 2'-Deoxyuridine 5'-diphosphate:oxidized-thioredoxin 2'-oxidoreductase, EC 1.17.4.1
   UDP + trdrd => H2O + dUDP + trdox  (cytosol)
   Genes: DR93_RS07610 or DR93_RS07595
   KEGG R02018

40. ATP:CDP phosphotransferase, EC 2.7.4.6
   ATP + CDP <=> ADP + CTP  (cytosol)
   Genes: DR93_RS04615
   KEGG R00570

41. UTP:ammonia ligase(ADP-forming), EC 6.3.4.2
   ATP + NH3 + UTP <=> ADP + Phosphate + CTP + 2 H+  (cytosol)
   Genes: DR93_RS00310
   KEGG R00571

42. CTP aminohydrolase, EC 3.5.4.13
   H2O + CTP + H+ => NH3 + UTP  (cytosol)
   Genes: DR93_RS05035
   KEGG R00568

43. UTP:L-glutamine amido-ligase (ADP-forming), EC 6.3.4.2
   H2O + ATP + L-Glutamine + UTP => ADP + Phosphate + L-Glutamate + CTP + 2 H+  (cytosol)
   Genes: DR93_RS00310
   KEGG R00573

44. UTP:cytidine 5'-phosphotransferase, EC 2.7.1.48
   UTP + Cytidine <=> UDP + CMP + H+  (cytosol)
   Genes: DR93_RS05030
   KEGG R00516

45. ATP:UDP phosphotransferase, EC 2.7.4.6
   ATP + UDP <=> ADP + UTP  (cytosol)
   Genes: DR93_RS04615
   KEGG R00156

46. 2'-Deoxycytidine 5'-monophosphate phosphohydrolase, EC 3.1.3.-, 3.1.3.5
   H2O + dCMP => Phosphate + Deoxycytidine  (cytosol)
   Genes: DR93_RS03800
   KEGG R01664

47. Deoxycytidine aminohydrolase, EC 3.5.4.14, 3.5.4.5
   H2O + H+ + Deoxycytidine => NH3 + Deoxyuridine  (cytosol)
   Genes: DR93_RS08850
   KEGG R02485

48. Cytosine aminohydrolase, EC 3.5.4.1
   H2O + H+ + Cytosine => NH3 + Uracil  (cytosol)
   Genes: DR93_RS00260 and DR93_RS06600
   KEGG R00974

49. UDP-glucose glucophosphohydrolase, EC 3.6.1.45, 3.6.1.8, 3.6.1.9
   H2O + UDP-glucose => 2 H+ + Glucose-1-phosphate + UMP  (cytosol)
   Genes: DR93_RS03800
   KEGG R00287

50. Orotidine-5'-phosphate:diphosphate phospho-alpha-D-ribosyl-transferase, EC 2.4.2.10
   PRPP + Orotate => PPi + H+ + Orotidylic acid  (cytosol)
   Genes: DR93_RS00285
   KEGG R01870

51. orotidine-5'-phosphate carboxy-lyase (UMP-forming), EC 4.1.1.23
   H+ + Orotidylic acid => CO2 + UMP  (cytosol)
   Genes: DR93_RS08030
   KEGG R00965

52. 2',3'-Cyclic CMP 3'-nucleotidohydrolase, EC 3.1.4.16
   H2O + 2',3'-Cyclic CMP => H+ + 3'-CMP  (cytosol)
   Genes: DR93_RS10235
   KEGG R03929

53. Cytidine-5'-monophosphate phosphohydrolase, EC 3.1.3.5, 3.1.3.91
   H2O + CMP => Phosphate + Cytidine  (cytosol)
   Genes: DR93_RS03800
   KEGG R00511

54. GTP:cytidine 5'-phosphotransferase, EC 2.7.1.-, 2.7.1.48
   GTP + Cytidine <=> GDP + CMP + H+  (cytosol)
   Genes: DR93_RS05030
   KEGG R00517

55. ATP:cytidine 5'-phosphotransferase, EC 2.7.1.-, 2.7.1.213, 2.7.1.48
   ATP + Cytidine <=> ADP + CMP + H+  (cytosol)
   Genes: DR93_RS05030
   KEGG R00513

56. 2',3'-Cyclic UMP 3'-nucleotidohydrolase, EC 3.1.4.16
   H2O + 2',3'-Cyclic UMP => H+ + 3'-UMP  (cytosol)
   Genes: DR93_RS10235
   KEGG R03538

57. 5-Methylcytosine aminohydrolase, EC 3.5.4.1
   H2O + H+ + 5-Methylcytosine => NH3 + Thymine  (cytosol)
   Genes: DR93_RS00260 and DR93_RS06600
   KEGG R01411

58. hydrogen-carbonate:L-glutamine amido-ligase (ADP-forming, carbamate-phosphorylating), EC 6.3.5.5
   H2O + 2 ATP + L-Glutamine + H2CO3 => 2 ADP + Phosphate + L-Glutamate + 2 H+ + Carbamoylphosphate  (cytosol)
   Genes: DR93_RS01705 and DR93_RS01720
   KEGG R00575

59. Carbamoyl-phosphate:L-aspartate carbamoyltransferase, EC 2.1.3.2
   L-Aspartate + Carbamoylphosphate => Phosphate + H+ + N-Carbamoyl-L-aspartate  (cytosol)
   KEGG R01397

60. (S)-Dihydroorotate amidohydrolase, EC 3.5.2.3
   H+ + N-Carbamoyl-L-aspartate => H2O + S-Dihydroorotate  (cytosol)
   KEGG R01993